Pyrimidine metabolism in Segatella oris
Subsystem of 28135.5 (emmamglass/ProbioticsAndWomensHealth), a genome-scale metabolic model of Segatella oris. It holds 58 reactions and 50 genes.
The model file names no subsystems; reactions are grouped by the subsystem or pathway that their identifiers have in BiGG, VMH, KEGG or MetaCyc, so a group may be only a fragment of its pathway.
Identifiers like poc:NCTC13071_00814 are KEGG genes, often of other species, which seem to stand in for this genome's matching genes.

- Orotidylic acid + PPi + H+ ⇌ Orotate + PRPP in the cytosol. OPRT (EC 2.4.2.10), encoded by poc:NCTC13071_00814.
- Uracil + PRPP → PPi + H+ + UMP in the cytosol. UMP diphosphorylase (EC 2.4.2.9), encoded by poc:NCTC13071_00855.
- UMP + H2O → Phosphate + Uridine in the cytosol. Rxnqt-4150 (EC 3.1.3.5), encoded by dun:FDZ78_08885 or poc:NCTC13071_00159 or rpy:Y013_03635 or fpla:A4U99_16375 or poc:NCTC13071_02344 or bse:Bsel_0991 or ase:ACPL_680.
- ITP + Uridine ⇌ IDP + H+ + UMP in the cytosol. ITP:uridine 5'-phosphotransferase (EC 2.7.1.48), encoded by poc:NCTC13071_00285 or poc:NCTC13071_00590.
- ITP + Cytidine ⇌ CMP + H+ + IDP in the cytosol. ITP:cytidine 5'-phosphotransferase (EC 2.7.1.48), encoded by poc:NCTC13071_00285 or poc:NCTC13071_00590.
- Uridine + dUTP ⇌ dUDP + H+ + UMP in the cytosol. dUTP:uridine 5'-phosphotransferase (EC 2.7.1.48), encoded by poc:NCTC13071_00285 or poc:NCTC13071_00590.
- dGTP + Uridine ⇌ H+ + UMP + dGDP in the cytosol. dGTP:uridine 5'-phosphotransferase (EC 2.7.1.48), encoded by poc:NCTC13071_00285 or poc:NCTC13071_00590.
- GTP + Uridine ⇌ GDP + H+ + UMP in the cytosol. GTP:uridine 5'-phosphotransferase (EC 2.7.1.48), encoded by poc:NCTC13071_00285 or poc:NCTC13071_00590.
- UTP + Uridine ⇌ UDP + H+ + UMP in the cytosol. UTP:uridine 5'-phosphotransferase (EC 2.7.1.48), encoded by poc:NCTC13071_00285 or poc:NCTC13071_00590.
- Uridine + dCTP ⇌ H+ + UMP + dCDP in the cytosol. dCTP:uridine 5'-phosphotransferase (EC 2.7.1.48), encoded by poc:NCTC13071_00285 or poc:NCTC13071_00590.
- Uridine + TTP ⇌ H+ + UMP + dTDP in the cytosol. dTTP:uridine 5'-phosphotransferase (EC 2.7.1.48), encoded by poc:NCTC13071_00285 or poc:NCTC13071_00590.
- ATP + Uridine ⇌ ADP + H+ + UMP in the cytosol. ATP:uridine 5'-phosphotransferase (EC 2.7.1.48), encoded by poc:NCTC13071_00285 or poc:NCTC13071_00590.
- dATP + Uridine ⇌ H+ + UMP + dADP in the cytosol. dATP:uridine 5'-phosphotransferase (EC 2.7.1.48), encoded by poc:NCTC13071_00285 or poc:NCTC13071_00590.
- ATP + H+ + UMP ⇌ ADP + UDP in the cytosol. Ump Kinase (EC 2.7.4.14, 2.7.4.22, 2.7.4.4), encoded by poc:NCTC13071_02221 or bpb:bpr_I1473 or poc:NCTC13071_02276.
- dATP + Cytidine ⇌ CMP + H+ + dADP in the cytosol. dATP:cytidine 5'-phosphotransferase (EC 2.7.1.48), encoded by poc:NCTC13071_00285 or poc:NCTC13071_00590.
- TTP + Cytidine ⇌ dTDP + CMP + H+ in the cytosol. dTTP:cytidine 5'-phosphotransferase (EC 2.7.1.48), encoded by poc:NCTC13071_00285 or poc:NCTC13071_00590.
- ATP + H+ + dTMP ⇌ ADP + dTDP in the cytosol. ATP:dTMP phosphotransferase (EC 2.7.4.12, 2.7.4.13, 2.7.4.9), no gene assigned.
- dCTP + Cytidine ⇌ dCDP + CMP + H+ in the cytosol. dCTP:cytidine 5'-phosphotransferase (EC 2.7.1.48), encoded by poc:NCTC13071_00285 or poc:NCTC13071_00590.
- ATP + H+ + dCMP ⇌ ADP + dCDP in the cytosol. Cytidylate Kinase (EC 2.7.4.14, 2.7.4.25), encoded by poc:NCTC13071_02221 or bpb:bpr_I1473.
- CDP + trdrd ⇌ H2O + dCDP + trdox in the cytosol. 2'-Deoxycytidine diphosphate:oxidized-thioredoxin 2'-oxidoreductase (EC 1.17.4.1), encoded by poc:NCTC13071_02247.
- CTP + trdrd ⇌ H2O + dCTP + trdox in the cytosol. 2'-Deoxyuridine 5'-Triphosphate:Oxydized-Thioredoxin 2'-Oxidoreductase (EC 1.17.4.2), encoded by cace:CACET_c36640.
- UTP + trdrd ⇌ H2O + dUTP + trdox in the cytosol. 2'-Deoxyuridine 5'-Triphosphate:Oxydized-Thioredoxin 2'-Oxidoreductase (EC 1.17.4.2), encoded by cace:CACET_c36640.
- dUTP + H2O → dUMP + PPi + 2 H+ in the cytosol. Dutp Pyrophosphatase (EC 3.6.1.19, 3.6.1.23), encoded by poc:NCTC13071_00775 or bun:Bun01g_36390 or poc:NCTC13071_02578.
- H2O + dUMP → Deoxyuridine + Phosphate in the cytosol. 5'-Nucleotidase (Dump) (EC 3.1.3.5), encoded by dun:FDZ78_08885 or poc:NCTC13071_00159 or rpy:Y013_03635 or fpla:A4U99_16375 or poc:NCTC13071_02344 or bse:Bsel_0991 or ase:ACPL_680.
- Phosphate + Deoxyuridine ⇌ Uracil + deoxyribose-1-phosphate in the cytosol. deoxyuridine:orthophosphate 2-deoxy-D-ribosyltransferase (EC 2.4.2.1, 2.4.2.23, 2.4.2.3), encoded by poc:NCTC13071_01362 or poc:NCTC13071_01951.
- Phosphate + Uridine ⇌ Uracil + Ribose 1-phosphate in the cytosol. Uridine:Phosphate Alpha-D-Ribosyltransferase (EC 2.4.2.2, 2.4.2.3), encoded by poc:NCTC13071_01362.
- ATP + Deoxyuridine ⇌ ADP + H+ + dUMP in the cytosol. ATP:deoxyuridine 5'-phosphotransferase (EC 2.7.1.21), encoded by poc:NCTC13071_02265.
- 5-10-Methylenetetrahydrofolate + dUMP → Dihydrofolate + dTMP in the cytosol. 5,10-Methylenetetrahydrofolate:dUMP C-methyltransferase (EC 2.1.1.45), encoded by poc:NCTC13071_02705 or poc:NCTC13071_00105 or lbj:LBJ_0746.
- dTMP + H2O → Thymidine + Phosphate in the cytosol. 5'-nucleotidase (dTMP) (EC 3.1.3.35, 3.1.3.5), encoded by dun:FDZ78_08885 or poc:NCTC13071_00159 or rpy:Y013_03635 or fpla:A4U99_16375 or poc:NCTC13071_02344 or bse:Bsel_0991 or ase:ACPL_680.
- Thymidine + ATP ⇌ dTMP + ADP + H+ in the cytosol. ATP:thymidine 5'-phosphotransferase (EC 2.7.1.21), encoded by poc:NCTC13071_02265.
- FADH2 + 5-10-Methylenetetrahydrofolate + dUMP ⇌ FAD + Tetrahydrofolate + dTMP in the cytosol. 5,10-Methylenetetrahydrofolate,Nadph:Dump C-Methyltransferase (EC 2.1.1.148), encoded by poc:NCTC13071_01487.
- H2O + H+ + dCMP ⇌ NH3 + dUMP in the cytosol. Dcmp Aminohydrolase (EC 3.5.4.12), encoded by poc:NCTC13071_02026.
- H2O + H+ + Deoxycytidine ⇌ NH3 + Deoxyuridine in the cytosol. Deoxycytidine aminohydrolase (EC 3.5.4.14, 3.5.4.5), encoded by poc:NCTC13071_02202 or dau:Daud_2046.
- dUTP + Cytidine ⇌ CMP + H+ + dUDP in the cytosol. dUTP:cytidine 5'-phosphotransferase (EC 2.7.1.48), encoded by poc:NCTC13071_00285 or poc:NCTC13071_00590.
- UDP + trdrd ⇌ H2O + dUDP + trdox in the cytosol. 2'-Deoxyuridine 5'-diphosphate:oxidized-thioredoxin (EC 1.17.4.1), encoded by poc:NCTC13071_02247.
- NADPH + H+ + trdox ⇌ NADP + trdrd in the cytosol. Thioredoxin Reductase (Nadph) (EC 1.6.4.5, 1.8.1.9), encoded by tpr:Tpau_2496 or mll:B1R94_15795 or emt:CPZ25_015905.
- dGTP + Cytidine ⇌ CMP + H+ + dGDP in the cytosol. dGTP:cytidine 5'-phosphotransferase (EC 2.7.1.48), encoded by poc:NCTC13071_00285 or poc:NCTC13071_00590.
- H2O + H+ + Cytidine ⇌ NH3 + Uridine in the cytosol. Cytidine Deaminase (EC 3.5.4.5), encoded by poc:NCTC13071_02202 or dau:Daud_2046.
- NAD + S-Dihydroorotate ⇌ NADH + H+ + Orotate in the cytosol. (S)-Dihydroorotate:Nad+ Oxidoreductase (EC 1.3.1.14, 1.3.3.2), encoded by tsu:Tresu_2513 or poc:NCTC13071_02754.
- 2',3'-Cyclic UMP + H2O ⇌ 3'-UMP + H+ in the cytosol. 2',3'-Cyclic UMP 3'-nucleotidohydrolase (EC 3.1.4.16), encoded by poc:NCTC13071_01418 or poc:NCTC13071_01716 or bse:Bsel_0991.
- H2O + 3'-UMP → Uridine + Phosphate in the cytosol. 3'-nucleotidase (3'-UMP) (EC 3.1.3.6), encoded by poc:NCTC13071_01418 or poc:NCTC13071_01716 or bse:Bsel_0991.
- 2',3'-Cyclic CMP + H2O ⇌ 3'-CMP + H+ in the cytosol. 2',3'-Cyclic CMP 3'-nucleotidohydrolase (EC 3.1.4.16), encoded by poc:NCTC13071_01418 or poc:NCTC13071_01716 or bse:Bsel_0991.
- H2O + 3'-CMP → Cytidine + Phosphate in the cytosol. 3'-nucleotidase (3'-cMP) (EC 3.1.3.6), encoded by poc:NCTC13071_01418 or poc:NCTC13071_01716 or bse:Bsel_0991.
- UTP + Cytidine ⇌ UDP + CMP + H+ in the cytosol. UTP:cytidine 5'-phosphotransferase (EC 2.7.1.48), encoded by poc:NCTC13071_00285 or poc:NCTC13071_00590.
- ATP + Cytidine ⇌ ADP + CMP + H+ in the cytosol. ATP:cytidine 5'-phosphotransferase (EC 2.7.1.-, 2.7.1.213, 2.7.1.48), encoded by poc:NCTC13071_00285 or poc:NCTC13071_00590 or mfc:BRM9_1693.
- GTP + Cytidine ⇌ GDP + CMP + H+ in the cytosol. GTP:cytidine 5'-phosphotransferase (EC 2.7.1.-, 2.7.1.48), encoded by poc:NCTC13071_00285 or poc:NCTC13071_00590.
- H2O + CMP → Phosphate + Cytidine in the cytosol. Cytidine-5'-Monophosphate Phosphohydrolase (EC 3.1.3.5, 3.1.3.91), encoded by dun:FDZ78_08885 or poc:NCTC13071_00159 or rpy:Y013_03635 or fpla:A4U99_16375 or poc:NCTC13071_02344 or bse:Bsel_0991 or ase:ACPL_680.
- H+ + Orotidylic acid → CO2 + UMP in the cytosol. ODCase (EC 4.1.1.23), encoded by poc:NCTC13071_01456.
- Hydracrylic acid + NADP ⇌ 3-Oxopropanoate + NADPH + H+ in the cytosol. 3-Hydroxypropionate:Nadp+ Oxidoreductase (EC 1.1.1.-, 1.1.1.298), encoded by poc:NCTC13071_01555.
- H2O + 2 ATP + L-Glutamine + H2CO3 → 2 ADP + Phosphate + L-Glutamate + 2 H+ + Carbamoylphosphate in the cytosol. CARBPSYN-RXN (EC 6.3.5.5), encoded by poc:NCTC13071_01778 or poc:NCTC13071_01779 or haxi:HAALTHF_04080n.
- Carbamoylphosphate + L-Aspartate → N-Carbamoyl-L-aspartate + Phosphate + H+ in the cytosol. ASPCARBTRANS-RXN (EC 2.1.3.2), encoded by poc:NCTC13071_01491 or poc:NCTC13071_01490.
- H+ + N-Carbamoyl-L-aspartate ⇌ H2O + S-Dihydroorotate in the cytosol. Dihydroorotase (EC 3.5.2.3), encoded by poc:NCTC13071_00324.
- S-Dihydroorotate + O2 → H2O2 + Orotate in the cytosol. Dihydroorotate Dehydrogenase (Ambiguous) (EC 1.3.3.1, 1.3.98.1), encoded by ldb:Ldb1530.
- ATP + CMP + H+ ⇌ CDP + ADP in the cytosol. Cytidylate Kinase (EC 2.7.4.14, 2.7.4.25), encoded by poc:NCTC13071_02221 or bpb:bpr_I1473.
- H2O + ATP + L-Glutamine + UTP → ADP + Phosphate + L-Glutamate + CTP + 2 H+ in the cytosol. CTP synthase (EC 6.3.4.2), encoded by hhm:BN341_18130 or poc:NCTC13071_01578.
- ATP + NH3 + UTP → ADP + Phosphate + CTP + 2 H+ in the cytosol. Utp:Ammonia Ligase (Adp-Forming) (EC 6.3.4.2), encoded by hhm:BN341_18130 or poc:NCTC13071_01578.
- Deoxycytidine + ATP ⇌ dCMP + ADP + H+ in the cytosol. ATP:deoxycitidine 5'-phosphotransferase (EC 2.7.1.145, 2.7.1.74), encoded by poc:NCTC13071_02384 or poc:NCTC13071_02385.
- H2O + dCMP → Phosphate + Deoxycytidine in the cytosol. 5'-Nucleotidase (Dcmp) (EC 3.1.3.-, 3.1.3.5), encoded by dun:FDZ78_08885 or poc:NCTC13071_00159 or rpy:Y013_03635 or fpla:A4U99_16375 or poc:NCTC13071_02344 or bse:Bsel_0991 or ase:ACPL_680.